Nicotinate and nicotinamide metabolism in Streptococcus pyogenes A20
Subsystem of 1235829.3 (emmamglass/PATHGENN), a genome-scale metabolic model of Streptococcus pyogenes A20. It holds 13 reactions and 16 genes.
The model file names no subsystems; reactions are grouped by the subsystem or pathway that their identifiers have in BiGG, VMH, KEGG or MetaCyc, so a group may be only a fragment of its pathway.
The model names genes by KEGG entries, such as spy:SPy_1126. These are probably homologs, not this organism's own genes.

- ATP + NAD ⇌ NADP + ADP + H+ in the cytosol. Rxnbwi-19.X (EC 2.7.1.23), encoded by spy:SPy_1126.
- H2O + NAD → ADPribose + H+ + Nicotinamide in the cytosol. Nadase (EC 3.2.2.5, 3.2.2.6), encoded by spya:A20_0190.
- N-Ribosylnicotinamide + Phosphate ⇌ Nicotinamide + H+ + Ribose 1-phosphate in the cytosol. N-Ribosylnicotinamide:orthophosphate ribosyltransferase (EC 2.4.2.1), encoded by spy:SPy_0894 or spy:SPy_0892.
- H2O + Nicotinamide ⇌ NH3 + Niacin in the cytosol. Nicotinamidase (EC 3.5.1.19, 3.5.1.4), encoded by ast:Asulf_01056.
- Nicotinate D-ribonucleoside + Phosphate ⇌ Niacin + H+ + Ribose 1-phosphate in the cytosol. Nicotinate D-ribonucleoside:orthophosphate ribosyltransferase (EC 2.4.2.1), encoded by spy:SPy_0894 or spy:SPy_0892.
- PPi + Nicotinate ribonucleotide ⇌ PRPP + Niacin in the cytosol. Nicotinate Phosphoribosyltransferase (EC 2.4.2.11), encoded by spy:SPy_1653 or aaxa:NCTC10138_01451.
- Nicotinamide ribonucleotide + H2O ⇌ Nicotinate ribonucleotide + NH3 in the cytosol. Nicotinamide-D-ribonucleotide amidohydrolase (EC 3.5.1.42), encoded by spy:SPy_2117.
- ATP + Nicotinate ribonucleotide → Deamido-NAD + PPi in the cytosol. Atp:Nicotinamide-Nucleotide Adenylyltransferase, Nucleus (EC 2.7.7.1, 2.7.7.18), encoded by spy:SPy_0308 or smf:Smon_0517 or lbw:C3V36_10360 or mul:MUL_3692.
- ATP + NH3 + Deamido-NAD → NAD + PPi + AMP + 2 H+ in the cytosol. Nad(+) Synthetase (EC 6.3.1.5, 6.3.5.1), encoded by spy:SPy_1652.
- H2O + Nicotinate ribonucleotide → Phosphate + Nicotinate D-ribonucleoside in the cytosol. Nicotinate D-ribonucleotide phosphohydrolase (EC 3.1.3.5), encoded by paee:R70331_06225 or bih:BIP78_1623 or spy:SPy_0872.
- ATP + Nicotinamide ribonucleotide ⇌ NAD + PPi in the cytosol. Atp:Nicotinamide-Nucleotide Adenylyltransferase, Nucleus (EC 2.7.7.1, 2.7.7.18), encoded by spy:SPy_0308 or smf:Smon_0517 or lbw:C3V36_10360 or mul:MUL_3692.
- H2O + Nicotinamide ribonucleotide ⇌ Phosphate + N-Ribosylnicotinamide in the cytosol. Nicotinamide ribonucleotide phosphohydrolase (EC 3.1.3.5), encoded by paee:R70331_06225 or bih:BIP78_1623 or spy:SPy_0872.
- ATP + N-Ribosylnicotinamide ⇌ ADP + H+ + Nicotinamide ribonucleotide in the cytosol. ATP:N-ribosylnicotinamide 5'-phosphotransferase (EC 2.7.1.22), encoded by smf:Smon_0517.